One subsystem of AGORA2 Escherichia coli 1827 70, a genome-scale metabolic model of Escherichia coli 1827 70, version 2.01: 29 reactions and 33 genes.

1. 4-amino-4-deoxychorismate synthase, EC 2.6.1.85
   chorismate + L-glutamine -> 4-amino-4-deoxychorismate + L-glutamate  (cytosol)
   Genes: 670888.3.2891_21.peg or 670888.3.326_22.peg

2. 4-aminobenzoate synthase, EC 4.1.3.38
   4-amino-4-deoxychorismate -> 4-Aminobenzoate + proton + Pyruvate  (cytosol)
   Genes: 670888.3.1724.peg

3. dihydropteroate synthase, EC 2.5.1.15
   2-Amino-4-hydroxy-6-hydroxymethyl-7,8-dihydropteridine + 4-Aminobenzoate -> Dihydropteroate + Water  (cytosol)
   Genes: (EC182770_RS15925 or WP_000764731.1) or WP_000445249.1

4. dihydrofolate synthase, EC 6.3.2.12
   ATP + Dihydropteroate + L-glutamate -> ADP + 7,8-Dihydrofolate + proton + hydrogenphosphate  (cytosol)
   Genes: 670888.3.3959_11_19.peg

5. dihydrofolate reductase, EC 1.5.1.3
   7,8-Dihydrofolate + Nicotinamide adenine dinucleotide phosphate <-> Folate + Nicotinamide adenine dinucleotide phosphate - reduced  (cytosol)
   Genes: EC182770_RS00545 or (WP_000624375.1 or EC182770_RS03185 or EC182770_RS03180)

6. Dihydrofolate Reductase, EC 1.5.1.3
   7,8-Dihydrofolate + proton + Nicotinamide adenine dinucleotide phosphate - reduced <-> Nicotinamide adenine dinucleotide phosphate + 5,6,7,8-Tetrahydrofolate  (cytosol)
   Genes: 670888.3.627_12.peg or 670888.3.628_12.peg

7. 5-Formyltetrahydrofolate:L-glutamate N-formiminotransferase
   5-formyltetrahydrofolate(2-) + L-glutamate <-> proton + N-Formyl-L-glutamate + 5,6,7,8-Tetrahydrofolate  (cytosol)
   Genes: WP_000004473.1 or EC182770_RS15360

8. TetrahydrofolateL-glutamate gamma-ligase (ADP-forming), EC 6.3.2.17
   ATP + L-glutamate + 5,6,7,8-Tetrahydrofolate -> ADP + proton + hydrogenphosphate + Tetrahydrofolyl-[Glu](2)  (cytosol)
   Genes: 670888.3.3959_11_19.peg

9. Glutamate formiminotransferase (EC 2.1.2.5) @ Glutamate formyltransferase
   5-Formiminotetrahydrofolate + L-glutamate <-> N-Formimidoyl-L-glutamate + proton + 5,6,7,8-Tetrahydrofolate  (cytosol)
   Genes: EC182770_RS15360 or WP_000004473.1

10. Glycine Cleavage System, EC 2.1.2.10
   Glycine + Nicotinamide adenine dinucleotide + 5,6,7,8-Tetrahydrofolate -> Carbon dioxide + 5,10-Methylenetetrahydrofolate + Nicotinamide adenine dinucleotide - reduced + Ammonium  (cytosol)
   Genes: EC182770_RS19635 or WP_001028608.1

11. methylenetetrahydrofolate reductase NADPH2, EC 1.5.1.20
   5-Methyltetrahydrofolate + Nicotinamide adenine dinucleotide phosphate <-> 2 proton + 5,10-Methylenetetrahydrofolate + Nicotinamide adenine dinucleotide phosphate - reduced  (cytosol)
   Genes: WP_000007523.1 or EC182770_RS11780

12. Methylenetetrahydrofolate Dehydrogenase (NADP), EC 1.5.1.5
   5,10-Methylenetetrahydrofolate + Nicotinamide adenine dinucleotide phosphate <-> 5,10-Methenyltetrahydrofolate + Nicotinamide adenine dinucleotide phosphate - reduced  (cytosol)
   Genes: EC182770_RS05660 and EC182770_RS05660

13. aminomethyltransferase
   5-formyltetrahydrofolate(2-) + proton <-> Water + 5,10-Methenyltetrahydrofolate  (cytosol)
   Genes: EC182770_RS19635 or WP_001028608.1

14. Methenyltetrahydrofolate Cyclohydrolase, EC 3.5.4.9
   Water + 5,10-Methenyltetrahydrofolate <-> 10-Formyltetrahydrofolate + proton  (cytosol)
   Genes: EC182770_RS05660 and EC182770_RS05660

15. Folylpolyglutamate Synthetase (10Fthf), EC 6.3.2.17
   10-Formyltetrahydrofolate + ATP + 4 L-glutamate -> 10-formyltetrahydrofolate-[Glu](5) + ADP + 3 Water + proton + hydrogenphosphate  (cytosol)
   Genes: EC182770_RS20480 and EC182770_RS20480

16. formyltetrahydrofolate deformylase, EC 3.5.1.10
   10-Formyltetrahydrofolate + Water -> Formate + proton + 5,6,7,8-Tetrahydrofolate  (cytosol)
   Genes: EC182770_RS09905 or WP_000555849.1

17. rxn03005
   N2-Formyl-N1-(5-phospho-D-ribosyl)glycinamide + 2 proton + 5,6,7,8-Tetrahydrofolate <-> N1-(5-Phospho-D-ribosyl)glycinamide + Water + 5,10-Methenyltetrahydrofolate  (cytosol)
   Genes: WP_001028608.1 or EC182770_RS19635

18. dihydropteroate synthase, EC 2.5.1.15
   2-Amino-4-hydroxy-6-hydroxymethyl-7,8-dihydropteridine diphosphate + 4-Aminobenzoate -> Dihydropteroate + Diphosphate  (cytosol)
   Genes: 670888.3.3067.peg

19. alkaline phosphatase (Dihydroneopterin), EC 3.1.3.1
   7,8-dihydroneopterin 3-triphosphate(4-) + 3 Water -> Dihydroneopterin + 2 proton + 3 hydrogenphosphate  (cytosol)

20. dihydroneopterin aldolase, EC 4.1.2.25
   Dihydroneopterin -> 2-Amino-4-hydroxy-6-hydroxymethyl-7,8-dihydropteridine + glycolaldehyde  (cytosol)
   Genes: 670888.3.3197_7.peg

21. 2-amino-4-hydroxy-6-hydroxymethyldihydropteridine diphosphokinase, EC 2.7.6.3
   2-Amino-4-hydroxy-6-hydroxymethyl-7,8-dihydropteridine + ATP -> 2-Amino-4-hydroxy-6-hydroxymethyl-7,8-dihydropteridine diphosphate + AMP + proton  (cytosol)
   Genes: 670888.3.726.peg

22. Meso-diaminopimelate D-dehydrogenase, EC 1.4.1.16
   meso-2,6-Diaminoheptanedioate + Water + Nicotinamide adenine dinucleotide phosphate <-> proton + L-2-Amino-6-oxopimelate + Nicotinamide adenine dinucleotide phosphate - reduced + Ammonium  (cytosol)
   Genes: 670888.3.3466.peg or 670888.3.3467.peg

23. Dihydroneopterin triphosphate pyrophosphatase, EC 3.6.1.-
   7,8-dihydroneopterin 3-triphosphate(4-) + Water -> Dihydroneopterin monophosphate + proton + Diphosphate  (cytosol)

24. Dihydroneopterin monophosphate dephosphorylase, EC 3.6.1.-
   Dihydroneopterin monophosphate + Water -> Dihydroneopterin + hydrogenphosphate  (cytosol)

25. 5-Formethyltetrahydrofolate Cyclo-Ligase, EC 6.3.3.2
   5-formyltetrahydrofolate(2-) + ATP -> ADP + 5,10-Methenyltetrahydrofolate + hydrogenphosphate  (cytosol)
   Genes: WP_000192742.1 or EC182770_RS17465

26. GTP 7, 8-8, 9-Dihydrolase, EC 3.5.4.16
   GTP + Water -> Formamidopyrimidine nucleoside triphosphate  (cytosol)
   Genes: EC182770_RS21345 or (WP_001065697.1 or EC182770_RS13230)

27. Formamidopyrimidine Nucleoside Triphosphate 7, 8-8, 9-Dihydrolase, EC 3.5.4.16
   Formamidopyrimidine nucleoside triphosphate + Water -> 2,5-Diaminopyrimidine nucleoside triphosphate + Formate + proton  (cytosol)
   Genes: EC182770_RS21345 or (WP_001065697.1 or EC182770_RS13230)

28. GTP 7, 8-8, 9-Dihydrolase, EC 3.5.4.16
   2,5-Diaminopyrimidine nucleoside triphosphate -> 2,5-Diamino-6-(5-triphosphoryl-3,4-trihydroxy-2-oxopentyl)- amino-4-oxopyrimidine  (cytosol)
   Genes: EC182770_RS21345 or (EC182770_RS13230 or WP_001065697.1)

29. 2-Amino-4-Hydroxy-6- (Erythro-1, 2, 3-Trihydroxypropyl) Dihydropteridine Triphosphate 7, 8-8, 9-Dihydrolase, EC 3.5.4.16
   7,8-dihydroneopterin 3-triphosphate(4-) + Water -> 2,5-Diamino-6-(5-triphosphoryl-3,4-trihydroxy-2-oxopentyl)- amino-4-oxopyrimidine  (cytosol)
   Genes: EC182770_RS21345 or (EC182770_RS13230 or WP_001065697.1)

Subsystem: Folate metabolism